Cardiolipin Biosynthesis CL(10:0/13:0/23:0/23:0) (SMP0177158, PW178850)

Organism: Homo sapiens
Category: Metabolic

Description:
Cardiolipin (CL) is an important component of the inner mitochondrial membrane where it constitutes about 20% of the total lipid composition. It is essential for the optimal function of numerous enzymes that are involved in mitochondrial energy metabolism (Wikipedia). Cardiolipin biosynthesis occurs mainly in the mitochondria, but there also exists an alternative synthesis route for CDP-diacylglycerol that takes place in the endoplasmic reticulum. This second route may supplement this pathway. All membrane-localized enzymes are coloured dark green in the image. First, dihydroxyacetone phosphate (or glycerone phosphate) from glycolysis is used by the cytosolic enzyme glycerol-3-phosphate dehydrogenase [NAD(+)] to synthesize sn-glycerol 3-phosphate. Second, the mitochondrial outer membrane enzyme glycerol-3-phosphate acyltransferase esterifies an acyl-group to the sn-1 position of sn-glycerol 3-phosphate to form 1-acyl-sn-glycerol 3-phosphate (lysophosphatidic acid or LPA). Third, the enzyme 1-acyl-sn-glycerol-3-phosphate acyltransferase converts LPA into phosphatidic acid (PA or 1,2-diacyl-sn-glycerol 3-phosphate) by esterifying an acyl-group to the sn-2 position of the glycerol backbone. PA is then transferred to the inner mitochondrial membrane to continue cardiolipin synthesis. Fourth, magnesium-dependent phosphatidate cytidylyltransferase catalyzes the conversion of PA into CDP-diacylglycerol. Fifth, CDP-diacylglycerol--glycerol-3-phosphate 3-phosphatidyltransferase synthesizes phosphatidylglycerophosphate (PGP). Sixth, phosphatidylglycerophosphatase and protein-tyrosine phosphatase dephosphorylates PGP to form phosphatidylglycerol (PG). Last, cardiolipin synthase catalyzes the synthesis of cardiolipin by transferring a phosphatidyl group from a second CDP-diacylglycerol to PG. It requires a divalent metal cation cofactor.

References:
PMID 16678169, PMID 21173190, PMID 22409430, PMID 18238778, PMID 16460752, PMID 24549054, PMID 7772607, PMID 14702039, PMID 17974005